# Cardiolipin Biosynthesis CL(10:0/16:0/i-16:0/a-25:0) (SMP0178297)

Organism: Homo sapiens
Category: Metabolic

## Description
Cardiolipin (CL) is an important component of the inner mitochondrial membrane where it constitutes about 20% of the total lipid composition. It is essential for the optimal function of numerous enzymes that are involved in mitochondrial energy metabolism (Wikipedia). Cardiolipin biosynthesis occurs mainly in the mitochondria, but there also exists an alternative synthesis route for CDP-diacylglycerol that takes place in the endoplasmic reticulum. This second route may supplement this pathway. All membrane-localized enzymes are coloured dark green in the image. First, dihydroxyacetone phosphate (or glycerone phosphate) from glycolysis is used by the cytosolic enzyme glycerol-3-phosphate dehydrogenase [NAD(+)] to synthesize sn-glycerol 3-phosphate. Second, the mitochondrial outer membrane enzyme glycerol-3-phosphate acyltransferase esterifies an acyl-group to the sn-1 position of sn-glycerol 3-phosphate to form 1-acyl-sn-glycerol 3-phosphate (lysophosphatidic acid or LPA). Third, the enzyme 1-acyl-sn-glycerol-3-phosphate acyltransferase converts LPA into phosphatidic acid (PA or 1,2-diacyl-sn-glycerol 3-phosphate) by esterifying an acyl-group to the sn-2 position of the glycerol backbone. PA is then transferred to the inner mitochondrial membrane to continue cardiolipin synthesis. Fourth, magnesium-dependent phosphatidate cytidylyltransferase catalyzes the conversion of PA into CDP-diacylglycerol. Fifth, CDP-diacylglycerol--glycerol-3-phosphate 3-phosphatidyltransferase synthesizes phosphatidylglycerophosphate (PGP). Sixth, phosphatidylglycerophosphatase and protein-tyrosine phosphatase dephosphorylates PGP to form phosphatidylglycerol (PG). Last, cardiolipin synthase catalyzes the synthesis of cardiolipin by transferring a phosphatidyl group from a second CDP-diacylglycerol to PG. It requires a divalent metal cation cofactor.

## Proteins
Glycerol-3-phosphate dehydrogenase [NAD(+)], cytoplasmic (GPD1, P21695); 1-Acyl-sn-glycerol-3-phosphate acyltransferase epsilon (AGPAT5, Q9NUQ2); Phosphatidate cytidylyltransferase 2 (CDS2, O95674); CDP-diacylglycerol--glycerol-3-phosphate 3-phosphatidyltransferase, mitochondrial (PGS1, Q32NB8); Phosphatidylglycerophosphatase and protein-tyrosine phosphatase 1 (PTPMT1, Q8WUK0); Cardiolipin synthase (CRLS1, Q9UJA2); Glycerol-3-phosphate acyltransferase

## Genes in the diagram
GPAM

## Metabolites
CDP-DG(10:0/16:0); CDP-DG(i-16:0/a-25:0); Coenzyme A; Cytidine monophosphate; Cytidine triphosphate; Decanoyl-CoA; Dihydroxyacetone phosphate; Glycerol 3-phosphate; Hydrogen Ion; LysoPA(10:0/0:0); NAD; NADH; PA(10:0/16:0); PG(16:0/16:0); PGP(10:0/16:0); Phosphate; Pyrophosphate; Water

## Reactions among these elements
1. Dihydroxyacetone phosphate + NADH => Glycerol 3-phosphate + NAD; enzyme: Glycerol-3-phosphate dehydrogenase [NAD(+)], cytoplasmic (GPD1)
2. Decanoyl-CoA + Glycerol 3-phosphate => Coenzyme A + LysoPA(10:0/0:0); enzyme: Glycerol-3-phosphate acyltransferase (GPAM), glycerol-3-phosphate acyltransferase

## References
PMID 16678169, PMID 21173190, PMID 22409430, PMID 16460752, PMID 24549054, PMID 7772607, PMID 14702039, PMID 17974005